One subsystem of 1496.5909.PATRIC.KEGGprot.bhi (csbl/cdifficile_diet_interactions), a genome-scale metabolic model of an organism or community that the file does not name: 11 reactions and 5 genes.
The model file names no subsystems; reactions are grouped by the subsystem or pathway that their identifiers have in BiGG, VMH, KEGG or MetaCyc, so a group may be only a fragment of its pathway.
The model names genes by KEGG entries, such as rst:ATY39_10555. These are probably homologs, not this organism's own genes.

- (5Z,8Z,11Z,14Z,17Z)-Icosapentaenoyl-CoA + H2O → Eicosapentaenoic acid + CoA + H+ in the cytosol. rxn11714 (EC 3.1.2.2), encoded by rst:ATY39_10555.
- 8,11,14-Icosatrienoyl-CoA + H2O → 8,11,14-Icosatrienoate + CoA + H+ in the cytosol. rxn11717 (EC 3.1.2.2), encoded by rst:ATY39_10555.
- Icosanoyl-CoA + H2O → Arachidic acid + CoA + H+ in the cytosol. Arachidoyl-Coa Hydrolase (EC 3.1.2.2), encoded by rst:ATY39_10555.
- Oleoyl-CoA + H2O → Oleate + CoA + H+ in the cytosol. Oleoyl-CoA hydrolase (EC 3.1.2.-, 3.1.2.2), encoded by rst:ATY39_10555.
- alpha-Linolenoyl-CoA + H2O → Linolenate + CoA + H+ in the cytosol. rxn11713 (EC 3.1.2.2), encoded by rst:ATY39_10555.
- strcoa + H2O → ocdca + CoA + H+ in the cytosol. Stearoyl-CoA hydrolase (EC 3.1.2.2), encoded by rst:ATY39_10555.
- (4Z,7Z,10Z,13Z,16Z,19Z)-Docosahexaenoyl-CoA + H2O → Docosahexaenoic acid + CoA + H+ in the cytosol. rxn11715 (EC 3.1.2.2), encoded by rst:ATY39_10555.
- Linoleoyl-CoA + H2O → Linoleate + CoA + H+ in the cytosol. LINOLEOYL-RXN (EC 3.1.2.-, 3.1.2.2), encoded by rst:ATY39_10555.
- gamma-Linolenoyl-CoA + H2O → Gamolenic acid + CoA + H+ in the cytosol. rxn11716 (EC 3.1.2.2), encoded by rst:ATY39_10555.
- Arachidonyl-CoA + H2O → Arachidonate + CoA + H+ in the cytosol. R08183 (EC 3.1.2.2), encoded by rst:ATY39_10555.
- 3-Oxostearoyl-CoA + NADPH + H+ ⇌ 3-Hydroxystearoyl-CoA + NADP in the cytosol. rxn07573 (EC 1.1.1.-), encoded by dwd:DSCW_59070 or bhy:BHWA1_00910 or cdc:CD196_2416 or cdc:CD196_1042.

Subsystem: Biosynthesis of unsaturated fatty acids